queuosine biosynthesis in an organism or community that the file does not name
Subsystem of genome5 (anttonalberdi/metadeep), a genome-scale metabolic model of an organism or community that the file does not name. It holds 3 reactions and 4 genes.
The model file names no subsystems; reactions are grouped by the subsystem or pathway that their identifiers have in BiGG, VMH, KEGG or MetaCyc, so a group may be only a fragment of its pathway.

- a guanine34 in tRNA + preQ1 <-> a 7-aminomethyl-7-deazaguanosine34 in tRNA + guanine in the cytosol. tRNA-guanine transglycosylase, encoded by NODE_1_length_395334_cov_14.366799_218.
- S-adenosyl-L-methionine + a 7-aminomethyl-7-deazaguanosine34 in tRNA <-> an epoxyqueuosine34 in tRNA + adenine + L-methionine + H+ in the cytosol. tRNA preQ134 S-adenosylmethionine ribosyltransferase-isomerase, encoded by (NODE_23_length_161204_cov_13.972740_37) or (NODE_2_length_382724_cov_13.584793_174).
- an epoxyqueuosine34 in tRNA + a reduced two electron carrier -> a queuosine34 in tRNA + an oxidized electron carrier + H2O in the cytosol. epoxyqueuosine reductase, encoded by NODE_2_length_382724_cov_13.584793_150.

Genes: NODE_23_length_161204_cov_13.972740_37, NODE_2_length_382724_cov_13.584793_174, NODE_2_length_382724_cov_13.584793_150, NODE_1_length_395334_cov_14.366799_218